bacteria (arianccbasile/FBA_OLISSIPO_Winter_School): Aromatic Compounds Degradation, B Ketoadipate pathway
Organism: an organism or community that the file does not name
5 reactions and 1 gene.
The model file names no subsystems; reactions are grouped by the subsystem or pathway that their identifiers have in BiGG, VMH, KEGG or MetaCyc, so a group may be only a fragment of its pathway.

- O2 + 3,4-Dihydroxybenzoate => 2 H+ + Cis,cis-Butadiene-1,2,4-tricarboxylate in the cytosol. Protocatechuate 3 4 dioxygenase (EC 1.13.11.3), no gene assigned.
- H+ + Cis,cis-Butadiene-1,2,4-tricarboxylate => 4-Carboxymuconolactone in the cytosol. MUCCY kt (EC 5.5.1.2), no gene assigned.
- H+ + 4-Carboxymuconolactone => CO2 + 5-Oxo-4,5-dihydrofuran-2-acetate in the cytosol. 4CMLCL kt (EC 4.1.1.44), encoded by PROKKA_00716.
- H2O + 5-Oxo-4,5-dihydrofuran-2-acetate => H+ + 3-Oxoadipate in the cytosol. 3-oxoadipate enol-lactone hydrolase (EC 3.1.1.24), no gene assigned.
- Succinyl-CoA + 3-Oxoadipate => 3-Oxoadipyl-CoA + Succinate in the cytosol. 3-oxoadipate CoA-transferase (EC 2.8.3.6), no gene assigned.